One subsystem of AGORA2 Staphylococcus aureus subsp aureus CM05, a genome-scale metabolic model of Staphylococcus aureus subsp aureus CM05, version 2.01: 21 reactions and 21 genes.

1. aconitase (half-reaction A, Citrate hydro-lyase), EC 4.2.1.3
   Citrate ⇌ cis-Aconitate + H2O  (cytosol)
   Genes: unknown gene and HMPREF1384_RS10310

2. aconitase (half-reaction B, Isocitrate hydro-lyase), EC 4.2.1.3
   cis-Aconitate + H2O ⇌ Isocitrate  (cytosol)
   Genes: unknown gene and HMPREF1384_RS10310

3. isocitrate dehydrogenase NAD irreversible
   Isocitrate + NAD+ → 2-Oxoglutarate + CO2 + NADH  (cytosol)

4. 2-oxoglutarate synthase (rev), EC 1.2.7.3
   CO2 + Reduced ferredoxin + Succinyl-CoA ⇌ 2-Oxoglutarate + CoA + Oxidized ferredoxin + H+  (cytosol)
   Genes: HMPREF1384_RS06580 or HMPREF1384_RS06575

5. 2-oxoglutarate dehydrogenase, EC 1.2.4.2
   2-Oxoglutarate + H+ + Thiamine diphosphate → 3-Carboxy-1-hydroxypropyl-ThPP + CO2  (cytosol)
   Genes: 1134842.3.1746_11.peg or 1134842.3.1747_12.peg

6. 3-Carboxy-1-hydroxypropyl-ThPP:lipoamide, EC 1.2.4.2
   3-Carboxy-1-hydroxypropyl-ThPP + lipoamide ⇌ S-Succinyldihydrolipoamide + Thiamine diphosphate  (cytosol)
   Genes: 1134842.3.1746_11.peg or 1134842.3.1747_12.peg

7. Isocitrate Dehydrogenase (NADP), EC 1.1.1.42
   Isocitrate + NADP+ → 2-Oxoglutarate + CO2 + NADPH  (cytosol)
   Genes: 1134842.3.2097_7.peg

8. Oxaloacetate synthase, reversible, EC 2.3.3.1, 2.3.3.3, 4.1.3.7
   Citrate + CoA + H+ ⇌ Acetyl-CoA + H2O + Oxaloacetate  (cytosol)
   Genes: 1134842.3.2098.peg

9. Malate Dehydrogenase, EC 1.1.1.299, 1.1.1.37
   L-malate + NAD+ ⇌ H+ + NADH + Oxaloacetate  (cytosol)
   Genes: 1134842.3.1627_38.peg

10. phosphoenolpyruvate carboxykinase, EC 4.1.1.49
   ATP + Oxaloacetate → ADP + CO2 + Phosphoenolpyruvate  (cytosol)
   Genes: 1134842.3.2373_20.peg

11. succinate dehyrdogenase, EC 1.3.99.1
   FADH2 + Ubiquinone-8 ⇌ FAD + Ubiquinol-8  (cytosol)
   Genes: (HMPREF1384_RS16675 and HMPREF1384_RS16680) or HMPREF1384_RS16685

12. fumarate reductase, EC 1.3.99.1
   Fumarate + Ubiquinol-8 → Ubiquinone-8 + Succinate  (cytosol)

13. succinate dehydrogenase, EC 1.3.5.2
   FAD + Succinate ⇌ FADH2 + Fumarate  (cytosol)
   Genes: HMPREF1384_RS16680 and HMPREF1384_RS16675 and HMPREF1384_RS16685

14. Fumarase, EC 4.2.1.2
   Fumarate + H2O ⇌ L-malate  (cytosol)
   Genes: 1134842.3.433_36.peg

15. (S)-Malate:FAD oxidoreductase, irreversible
   FAD + L-malate → FADH2 + Oxaloacetate  (cytosol)
   Genes: HMPREF1384_RS08355 or HMPREF1384_RS11180

16. Malate dehydrogenase (ubiquinone 8 as acceptor), EC 1.1.5.4
   L-malate + Ubiquinone-8 → Oxaloacetate + Ubiquinol-8  (cytosol)
   Genes: 1134842.3.1391_40.peg

17. Malate dehydrogenase (menaquinone 8 as acceptor), EC 1.1.5.4
   L-malate + Menaquinone 8 → Menaquinol 8 + Oxaloacetate  (cytosol)
   Genes: 1134842.3.1391_40.peg

18. succinate dehydrogenase (irreversible), EC 1.3.5.2
   Ubiquinone-8 + Succinate → Fumarate + Ubiquinol-8  (cytosol)
   Genes: 1134842.3.2503_28.peg or 1134842.3.2504_27.peg or 1134842.3.2505_32.peg

19. succinate dehydrogenase (irreversible) (menaquinone8)
   Menaquinone 8 + Succinate → Fumarate + Menaquinol 8  (cytosol)
   Genes: 1134842.3.2503_28.peg or 1134842.3.2504_27.peg or 1134842.3.2505_32.peg

20. succinyl-CoA synthetase (ADP-forming), EC 6.2.1.5
   ATP + CoA + Succinate ⇌ ADP + phosphate + Succinyl-CoA  (cytosol)
   Genes: 1134842.3.509_20.peg or 1134842.3.510_21.peg

21. succinyl-CoA:enzyme N6-(dihydrolipoyl)lysine S-succinyltransferase, irreversible
   dihydrolipoamide + Succinyl-CoA → S-Succinyldihydrolipoamide + CoA  (cytosol)
   Genes: 1134842.3.1746_11.peg or 1134842.3.1747_12.peg

Genes: 1134842.3.1746_11.peg, 1134842.3.1747_12.peg, HMPREF1384_RS10310, 1134842.3.433_36.peg, 1134842.3.2097_7.peg, HMPREF1384_RS08355, HMPREF1384_RS11180, 1134842.3.1627_38.peg, 1134842.3.1391_40.peg, 1134842.3.2098.peg, HMPREF1384_RS06580, HMPREF1384_RS06575, 1134842.3.2373_20.peg, HMPREF1384_RS16680, HMPREF1384_RS16675, HMPREF1384_RS16685, 1134842.3.2503_28.peg, 1134842.3.2504_27.peg, 1134842.3.2505_32.peg, 1134842.3.509_20.peg, 1134842.3.510_21.peg

Subsystem: Citric acid cycle